Biosynthesis of nucleotide sugars - Corallococcus coralloides
KEGG pathway ccx01250
Organism: Corallococcus coralloides (Prokaryotes > Bacteria > Myxococcota > Corallococcus)
Projected from a reference pathway through KEGG orthologs, so not all of it need apply to this organism.
Class: Pathway map

## UDP-MurNAc biosynthesis, Fru-6P => UDP-MurNAc (module M00995, complete in this genome)
1. D-Fructose 6-phosphate => D-Glucosamine 6-phosphate. L-Glutamine + D-Fructose 6-phosphate <=> L-Glutamate + D-Glucosamine 6-phosphate (R00768, EC 2.6.1.16). Catalysed by glutamine---fructose-6-phosphate transaminase (isomerizing): glmS1 (COCOR_01145), glmS (COCOR_01272).
2. D-Glucosamine 6-phosphate => alpha-D-Glucosamine 1-phosphate. alpha-D-Glucosamine 1-phosphate <=> D-Glucosamine 6-phosphate (R02060, EC 5.4.2.10). Catalysed by phosphoglucosamine mutase: glmM (COCOR_03548).
3. alpha-D-Glucosamine 1-phosphate => N-Acetyl-alpha-D-glucosamine 1-phosphate. Acetyl-CoA + alpha-D-Glucosamine 1-phosphate <=> CoA + N-Acetyl-alpha-D-glucosamine 1-phosphate (R05332, EC 2.3.1.157). Catalysed by bifunctional UDP-N-acetylglucosamine pyrophosphorylase / glucosamine-1-phosphate N-acetyltransferase: glmU (COCOR_01271).
4. N-Acetyl-alpha-D-glucosamine 1-phosphate => UDP-N-acetyl-alpha-D-glucosamine. UTP + N-Acetyl-alpha-D-glucosamine 1-phosphate <=> Diphosphate + UDP-N-acetyl-alpha-D-glucosamine (R00416, EC 2.7.7.23). Catalysed by bifunctional UDP-N-acetylglucosamine pyrophosphorylase / glucosamine-1-phosphate N-acetyltransferase: glmU.
5. UDP-N-acetyl-alpha-D-glucosamine => UDP-N-acetyl-3-(1-carboxyvinyl)-D-glucosamine. Phosphoenolpyruvate + UDP-N-acetyl-alpha-D-glucosamine <=> UDP-N-acetyl-3-(1-carboxyvinyl)-D-glucosamine + Orthophosphate (R00660, EC 2.5.1.7). Catalysed by UDP-N-acetylglucosamine 1-carboxyvinyltransferase: murA (COCOR_02518).
6. UDP-N-acetyl-3-(1-carboxyvinyl)-D-glucosamine => UDP-N-acetylmuramate. UDP-N-acetylmuramate + NAD+ <=> UDP-N-acetyl-3-(1-carboxyvinyl)-D-glucosamine + NADH + H+ (R03191, EC 1.3.1.98). Catalysed by UDP-N-acetylmuramate dehydrogenase: murB (COCOR_06093). Alternatively: UDP-N-acetylmuramate + NADP+ <=> UDP-N-acetyl-3-(1-carboxyvinyl)-D-glucosamine + NADPH + H+ (R03192, EC 1.3.1.98). Catalysed by UDP-N-acetylmuramate dehydrogenase: murB.

## CMP-KDO biosynthesis, ribulose-5P => CMP-KDO (module M00063, complete in this genome)
1. D-Ribulose 5-phosphate => D-Arabinose 5-phosphate. D-Arabinose 5-phosphate <=> D-Ribulose 5-phosphate (R01530, EC 5.3.1.13). Catalysed by arabinose-5-phosphate isomerase: gutQ (COCOR_06470).
2. D-Arabinose 5-phosphate => 3-Deoxy-D-manno-octulosonate 8-phosphate. 3-Deoxy-D-manno-octulosonate 8-phosphate + Orthophosphate <=> Phosphoenolpyruvate + D-Arabinose 5-phosphate + H2O (R03254, EC 2.5.1.55). Catalysed by 2-dehydro-3-deoxyphosphooctonate aldolase (KDO 8-P synthase): kdsA (COCOR_01034).
3. 3-Deoxy-D-manno-octulosonate 8-phosphate => 3-Deoxy-D-manno-octulosonate. 3-Deoxy-D-manno-octulosonate 8-phosphate + H2O <=> 3-Deoxy-D-manno-octulosonate + Orthophosphate (R03350, EC 3.1.3.45). Catalysed by 3-deoxy-D-manno-octulosonate 8-phosphate phosphatase (KDO 8-P phosphatase): kdsC (COCOR_01033), kdsC1 (COCOR_07628).
4. 3-Deoxy-D-manno-octulosonate => CMP-3-deoxy-D-manno-octulosonate. CTP + 3-Deoxy-D-manno-octulosonate <=> Diphosphate + CMP-3-deoxy-D-manno-octulosonate (R03351, EC 2.7.7.38). Catalysed by 3-deoxy-manno-octulosonate cytidylyltransferase (CMP-KDO synthetase): kdsB (COCOR_01039).

## dTDP-L-Rha biosynthesis, Glc-1P => dTDP-L-Rha (module M00793, complete in this genome)
1. D-Glucose 1-phosphate => dTDP-glucose. dTTP + D-Glucose 1-phosphate <=> Diphosphate + dTDP-glucose (R02328, EC 2.7.7.24). Catalysed by glucose-1-phosphate thymidylyltransferase: rfbA (COCOR_04813).
2. dTDP-glucose => dTDP-4-oxo-6-deoxy-D-glucose. dTDP-glucose <=> dTDP-4-oxo-6-deoxy-D-glucose + H2O (R06513, EC 4.2.1.46). Catalysed by dTDP-glucose 4,6-dehydratase: rmlB2 (COCOR_04536), rfbB (COCOR_04815).
3. dTDP-4-oxo-6-deoxy-D-glucose <=> dTDP-4-dehydro-beta-L-rhamnose (R06514, EC 5.1.3.13). Catalysed by dTDP-4-dehydrorhamnose 3,5-epimerase: rfbC (COCOR_04812).
4. dTDP-4-dehydro-beta-L-rhamnose => dTDP-L-rhamnose. dTDP-L-rhamnose + NADP+ <=> dTDP-4-dehydro-beta-L-rhamnose + NADPH + H+ (R02777, EC 1.1.1.133). Catalysed by dTDP-4-dehydrorhamnose reductase: spsK (COCOR_04814).

## UDP-Glc biosynthesis, Glc => UDP-Glc (module M00549, complete in this genome)
1. alpha-D-Glucose => alpha-D-Glucose 6-phosphate. ATP + alpha-D-Glucose <=> ADP + alpha-D-Glucose 6-phosphate (R01786, EC 2.7.1.2). Catalysed by glucokinase: glkA (COCOR_00984), glcK (COCOR_07093).
2. alpha-D-Glucose 6-phosphate => D-Glucose 1-phosphate. D-Glucose 1-phosphate <=> alpha-D-Glucose 6-phosphate (R00959, EC 5.4.2.2). Catalysed by phosphoglucomutase: pgm (COCOR_02542); phosphomannomutase / phosphoglucomutase: algC (COCOR_07094).
3. D-Glucose 1-phosphate => UDP-glucose. UTP + D-Glucose 1-phosphate <=> Diphosphate + UDP-glucose (R00289, EC 2.7.7.9). Catalysed by UTP--glucose-1-phosphate uridylyltransferase: galU (COCOR_01327).

## GDP-Man biosynthesis, Fru-6P => GDP-Man (module M01000, complete in this genome)
1. D-Fructose 6-phosphate <=> D-Mannose 6-phosphate. D-Mannose 6-phosphate <=> D-Fructose 6-phosphate (R00772, EC 5.3.1.8). Catalysed by mannose-6-phosphate isomerase: COCOR_04539.
2. D-Mannose 6-phosphate <=> D-Mannose 1-phosphate (R01818, EC 5.4.2.8). Catalysed by phosphomannomutase: pgcA (COCOR_06194); phosphomannomutase / phosphoglucomutase: algC.
3. D-Mannose 1-phosphate => GDP-mannose. GTP + D-Mannose 1-phosphate <=> Diphosphate + GDP-mannose (R00885, EC 2.7.7.13). Catalysed by mannose-1-phosphate guanylyltransferase: strD (COCOR_06047); mannose-1-phosphate guanylyltransferase: manAC (COCOR_07096).

## GDP-D-Rha biosynthesis, GDP-Man => GDP-D-Rha (module M01018, complete in this genome)
1. GDP-mannose => GDP-4-dehydro-6-deoxy-D-mannose. GDP-mannose <=> GDP-4-dehydro-6-deoxy-D-mannose + H2O (R00888, EC 4.2.1.47). Catalysed by GDPmannose 4,6-dehydratase: gmd (COCOR_02241).
2. GDP-4-dehydro-6-deoxy-D-mannose => GDP-6-deoxy-D-mannose. GDP-6-deoxy-D-mannose + NAD+ <=> GDP-4-dehydro-6-deoxy-D-mannose + NADH + H+ (R03397, EC 1.1.1.281). Catalysed by GDP-4-dehydro-6-deoxy-D-mannose reductase: rmd (COCOR_02240). Alternatively: GDP-6-deoxy-D-mannose + NADP+ <=> GDP-4-dehydro-6-deoxy-D-mannose + NADPH + H+ (R03399, EC 1.1.1.281). Catalysed by GDP-4-dehydro-6-deoxy-D-mannose reductase: rmd.

## UDP-GlcA/GalA biosynthesis, UDP-Glc => UDP-GlcA => UDP-GalA (module M00999, complete in this genome)
1. UDP-glucose => UDP-glucuronate. UDP-glucose + H2O + 2 NAD+ <=> UDP-glucuronate + 2 NADH + 2 H+ (R00286, EC 1.1.1.22). Catalysed by UDPglucose 6-dehydrogenase: rkpK (COCOR_00988), udg (COCOR_01693).
2. UDP-glucuronate <=> UDP-D-galacturonate (R01385, EC 5.1.3.6). Catalysed by UDP-glucuronate 4-epimerase: galE3 (COCOR_03939).

## UDP-MurNAc biosynthesis, anhMurNAc => UDP-MurNAc (module M00996, partly present)
1. 1,6-Anhydro-N-acetyl-beta-muramate => N-Acetylmuramic acid 6-phosphate. ATP + 1,6-Anhydro-N-acetyl-beta-muramate + H2O <=> ADP + N-Acetylmuramic acid 6-phosphate (R12755, EC 2.7.1.170). Catalysed by anhydro-N-acetylmuramic acid kinase: anmK (COCOR_05344).
2. N-Acetylmuramic acid 6-phosphate => N-Acetylmuramate. Reaction R11785. No gene is listed for this step.
3. N-Acetylmuramate => N-Acetylmuramic acid alpha-1-phosphate. N-Acetylmuramate + ATP <=> N-Acetylmuramic acid alpha-1-phosphate + ADP (R11024, EC 2.7.1.221). Catalysed by N-acetylmuramate 1-kinase: COCOR_06048.
4. N-Acetylmuramic acid alpha-1-phosphate => UDP-N-acetylmuramate. Reaction R11025. No gene is listed for this step.

## Further reactions
  D-glycero-beta-D-manno-Heptose 7-phosphate => D-glycero-beta-D-manno-Heptose 1,7-bisphosphate. ATP + D-glycero-beta-D-manno-Heptose 7-phosphate <=> ADP + D-glycero-beta-D-manno-Heptose 1,7-bisphosphate (R05646, EC 2.7.1.167). Catalysed by D-glycero-beta-D-manno-heptose-7-phosphate kinase: hldE (COCOR_02685).
  D-glycero-beta-D-manno-Heptose 1-phosphate => ADP-D-glycero-beta-D-manno-heptose. ATP + D-glycero-beta-D-manno-Heptose 1-phosphate <=> Diphosphate + ADP-D-glycero-beta-D-manno-heptose (R05644, EC 2.7.7.70). Catalysed by D-glycero-beta-D-manno-heptose 1-phosphate adenylyltransferase: hldE1 (COCOR_02686).
  CDP-3,6-dideoxy-D-glucose <=> CDP-3,6-dideoxy-D-mannose (R04266, EC 5.1.3.10). Catalysed by CDP-paratose 2-epimerase: rfbE (COCOR_01687).
  UDP-N-acetyl-alpha-D-glucosamine => UDP-N-acetyl-2-amino-2-deoxy-D-glucuronate. UDP-N-acetyl-alpha-D-glucosamine + 2 NAD+ + H2O <=> UDP-N-acetyl-2-amino-2-deoxy-D-glucuronate + 2 NADH + 2 H+ (R00421, EC 1.1.1.136). Catalysed by UDP-N-acetyl-D-glucosamine dehydrogenase: wecC (COCOR_05351).
  alpha-D-Galactose => alpha-D-Galactose 1-phosphate. ATP + alpha-D-Galactose <=> ADP + alpha-D-Galactose 1-phosphate (R01092, EC 2.7.1.6). Catalysed by galactokinase: galK (COCOR_02904).
  UDP-N-acetyl-alpha-D-glucosamine <=> UDP-N-acetyl-D-mannosamine (R00420, EC 5.1.3.14). Catalysed by UDP-N-acetylglucosamine 2-epimerase (non-hydrolysing): mnaA (COCOR_01040).
  UDP-glucose <=> UDP-alpha-D-galactose (R00291, EC 5.1.3.2). Catalysed by UDP-glucose 4-epimerase: COCOR_01667, galE2 (COCOR_01686), COCOR_01974, COCOR_03913, galE (COCOR_04535).
  D-Glucose 1-phosphate => ADP-glucose. ATP + D-Glucose 1-phosphate <=> Diphosphate + ADP-glucose (R00948, EC 2.7.7.27). Catalysed by glucose-1-phosphate adenylyltransferase: glgC (COCOR_01534).
  dTDP-6-deoxy-beta-L-talose <=> dTDP-L-rhamnose (R10279, EC 5.1.3.25). Catalysed by dTDP-L-rhamnose 4-epimerase: galE2.
  alpha-D-Glucose 6-phosphate <=> D-Fructose 6-phosphate (R13199, EC 5.3.1.9). Catalysed by glucose-6-phosphate isomerase: pgi (COCOR_07488).
  N-Acetyl-D-glucosamine => N-Acetyl-alpha-D-glucosamine 1-phosphate. N-Acetyl-D-glucosamine + ATP <=> N-Acetyl-alpha-D-glucosamine 1-phosphate + ADP (R08968, EC 2.7.1.162, 2.7.1.-). Catalysed by N-acetylmuramate 1-kinase: COCOR_06048.
  D-Fructose => D-Fructose 6-phosphate. ATP + D-Fructose <=> ADP + D-Fructose 6-phosphate (R00760, EC 2.7.1.4). Catalysed by fructokinase: cscK (COCOR_04956).

## Modules complete in this genome
  CMP-KDO biosynthesis, ribulose-5P => CMP-KDO (M00063)
  UDP-Glc biosynthesis, Glc => UDP-Glc (M00549)
  dTDP-L-Rha biosynthesis, Glc-1P => dTDP-L-Rha (M00793)
  UDP-GlcNAc biosynthesis, prokaryotes, Fru-6P => UDP-GlcNAc (M00909)
  UDP-MurNAc biosynthesis, Fru-6P => UDP-MurNAc (M00995)
  UDP-GlcA/GalA biosynthesis, UDP-Glc => UDP-GlcA => UDP-GalA (M00999)
  GDP-Man biosynthesis, Fru-6P => GDP-Man (M01000)
  GDP-D-Rha biosynthesis, GDP-Man => GDP-D-Rha (M01018)
